seleno-amino acid detoxification and volatilization III in an organism or community that the file does not name
Subsystem of filtered-Reactions.tbl (DriesClose/Validation-PaRMMoSaHN), a genome-scale metabolic model of an organism or community that the file does not name. It holds 4 reactions and 2 genes.

- H2O + L-Methionine -> NH3 + MTTL + 2-Oxobutyrate in the cytosol. L-methionine methanethiol-lyase (deaminating;2-oxobutanoate-forming) (EC 4.4.1.11), encoded by OCPOBL_12685 or OCPOBL_19715.
- H2O + Selenomethionine <-> NH3 + 2-Oxobutyrate + Methaneselenol in the cytosol. Selenomethionine methanethiol-lyase (deaminating) (EC 4.4.1.11), encoded by OCPOBL_12685 or OCPOBL_19715.
- L-Methionine <-> MTTL + 2-Aminobut-2-enoate in the cytosol. L-methionine methanethiol-lyase (EC 4.4.1.11), encoded by OCPOBL_12685 or OCPOBL_19715.
- H2O + 2-Aminobut-2-enoate -> NH3 + 2-Oxobutyrate in the cytosol. 2-Aminobut-2-enoate aminohydrolase (spontaneous) (EC 4.4.1.2), encoded by OCPOBL_12685 or OCPOBL_19715.